Pathway: Butanoate metabolism - Staphylococcus xylosus HKUOPL8
KEGG pathway sxy00650
Organism: Staphylococcus xylosus HKUOPL8 (Prokaryotes > Bacteria > Bacilli > Staphylococcus)
The steps and any description are KEGG's general ones. This genome's genes are matched to them by orthology.
Class: Metabolism > Carbohydrate metabolism

GABA (gamma-Aminobutyrate) shunt (module M00027, partly present)
1) L-Glutamate => 4-Aminobutanoate. Reaction R00261. No gene is listed for this step.
2) 4-Aminobutanoate <=> Succinate semialdehyde. 4-Aminobutanoate + 2-Oxoglutarate <=> Succinate semialdehyde + L-Glutamate (R01648, EC 2.6.1.19). Catalysed by 4-aminobutyrate aminotransferase: BE24_10215; 4-aminobutyrate aminotransferase / (S)-3-amino-2-methylpropionate transaminase / 5-aminovalerate transaminase: BE24_11000.
3) Succinate semialdehyde => Succinate. Succinate semialdehyde + NAD+ + H2O <=> Succinate + NADH + H+ (R00713, EC 1.2.1.16). Catalysed by succinate-semialdehyde dehydrogenase / glutarate-semialdehyde dehydrogenase: gabD (BE24_10995), gabD (BE24_11520). Alternatively: Succinate semialdehyde + NADP+ + H2O <=> Succinate + NADPH + H+ (R00714, EC 1.2.1.16, 1.2.1.79). Catalysed by succinate-semialdehyde dehydrogenase / glutarate-semialdehyde dehydrogenase: gabD.

Ketone body biosynthesis, acetyl-CoA => acetoacetate/3-hydroxybutyrate/acetone (module M00088, partly present)
1) Acetyl-CoA <=> Acetoacetyl-CoA. 2 Acetyl-CoA <=> CoA + Acetoacetyl-CoA (R00238, EC 2.3.1.9). Catalysed by acetyl-CoA C-acetyltransferase: BE24_00660, BE24_10340.
2) Acetoacetyl-CoA + Acetyl-CoA => (S)-3-Hydroxy-3-methylglutaryl-CoA. (S)-3-Hydroxy-3-methylglutaryl-CoA + CoA <=> Acetyl-CoA + H2O + Acetoacetyl-CoA (R01978, EC 2.3.3.10). Catalysed by hydroxymethylglutaryl-CoA synthase: BE24_10345.
3) (S)-3-Hydroxy-3-methylglutaryl-CoA => Acetoacetate + Acetyl-CoA. Reaction R01360. No gene is listed for this step.
4) Acetoacetate <=> (R)-3-Hydroxybutanoate. (R)-3-Hydroxybutanoate + NAD+ <=> Acetoacetate + NADH + H+ (R01361, EC 1.1.1.30). Catalysed by 3-hydroxybutyrate dehydrogenase: BE24_00220.
5) From the product of step 3: Acetoacetate => Acetone. Reaction R01366. No gene is listed for this step.

Further reactions
Acetoacetate <=> Acetoacetyl-CoA. Succinyl-CoA + Acetoacetate <=> Succinate + Acetoacetyl-CoA (R00410, EC 2.8.3.5). Catalysed by 3-oxoacid CoA-transferase subunit A: BE24_00210; 3-oxoacid CoA-transferase subunit B: BE24_00215.
Succinate <=> Fumarate. Quinone + Succinate <=> Hydroquinone + Fumarate (R02164, EC 1.3.5.1). Catalysed by succinate dehydrogenase flavoprotein subunit: sdhA (BE24_03035); succinate dehydrogenase iron-sulfur subunit: sdhB (BE24_03040); succinate dehydrogenase cytochrome b subunit: BE24_03030.
Pyruvate => Acetyl-CoA. Acetyl-CoA + Formate <=> CoA + Pyruvate (R00212, EC 2.3.1.54). Catalysed by formate C-acetyltransferase: BE24_06780.
Pyruvate => (S)-2-Acetolactate. (S)-2-Acetolactate + CO2 <=> 2 Pyruvate (R00226, EC 2.2.1.6). Catalysed by acetolactate synthase I/II/III large subunit: BE24_07735; acetolactate synthase I/III small subunit: BE24_07740.
(S)-2-Acetolactate => (R)-Acetoin. (S)-2-Acetolactate <=> (R)-Acetoin + CO2 (R02948, EC 4.1.1.5). Catalysed by acetolactate decarboxylase: BE24_10005.
Diacetyl => (S)-Acetoin. Diacetyl + NADH + H+ <=> (S)-Acetoin + NAD+ (R09078, EC 1.1.1.304). Catalysed by meso-butanediol dehydrogenase / (S,S)-butanediol dehydrogenase / diacetyl reductase: BE24_09800.
(S)-Acetoin <=> (S,S)-Butane-2,3-diol. (S,S)-Butane-2,3-diol + NAD+ <=> (S)-Acetoin + NADH + H+ (R03707, EC 1.1.1.76). Catalysed by meso-butanediol dehydrogenase / (S,S)-butanediol dehydrogenase / diacetyl reductase: BE24_09800.
Pyruvate => Acetyl-CoA. 2 Reduced ferredoxin + Acetyl-CoA + CO2 + 2 H+ <=> 2 Oxidized ferredoxin + Pyruvate + CoA (R01196, EC 1.2.7.11). Catalysed by 2-oxoglutarate/2-oxoacid ferredoxin oxidoreductase subunit alpha: BE24_03730; 2-oxoglutarate/2-oxoacid ferredoxin oxidoreductase subunit beta: BE24_03735.
Butanoyl-CoA <=> Butanoylphosphate. Butanoyl-CoA + Orthophosphate <=> CoA + Butanoylphosphate (R01174, EC 2.3.1.19). Catalysed by phosphate butyryltransferase: BE24_04930.
Butanoic acid <=> Butanoylphosphate. ATP + Butanoic acid <=> ADP + Butanoylphosphate (R01688, EC 2.7.2.7). Catalysed by butyrate kinase: BE24_04925.
(S)-3-Hydroxybutanoyl-CoA <=> Acetoacetyl-CoA. (S)-3-Hydroxybutanoyl-CoA + NAD+ <=> Acetoacetyl-CoA + NADH + H+ (R01975, EC 1.1.1.35). Catalysed by 3-hydroxyacyl-CoA dehydrogenase: BE24_12695.
meso-2,3-Butanediol <=> (R)-Acetoin. meso-2,3-Butanediol + NAD+ <=> (R)-Acetoin + NADH + H+ (R10505, EC 1.1.1.-). Catalysed by meso-butanediol dehydrogenase / (S,S)-butanediol dehydrogenase / diacetyl reductase: BE24_09800.
